Alternate Carbon Metabolism in an organism or community that the file does not name
Subsystem of SRR9219969.asm1 (Gibbons-Lab/2021_microbiome_course_data), a genome-scale metabolic model of an organism or community that the file does not name. It holds 208 reactions and 253 genes.
The model file names no subsystems; reactions are grouped by the subsystem or pathway that their identifiers have in BiGG, VMH, KEGG or MetaCyc, so a group may be only a fragment of its pathway.

1. S-Propane-1,2-diol facilitated transport
   (S)-Propane-1,2-diol [extracellular space] <=> (S)-Propane-1,2-diol [cytosol]
   Genes: k141_35_87

2. Lacaldehyde reductase (S-propane-1,2-diol forming), EC 1.1.1.77
   H+ + L-Lactaldehyde + NADH <=> (S)-Propane-1,2-diol + NAD+  (cytosol)
   Genes: k141_36_12 or k141_47_141

3. Propanediol dehydratase, EC 4.2.1.28
   (S)-Propane-1,2-diol => H2O + Propanal  (cytosol)
   Genes: (k141_35_90 and k141_35_91 and k141_35_92) or (k141_35_90 and k141_35_91 and k141_35_92 and k141_35_93 and k141_35_94)

4. Aldehyde dehydrogenase (propanal, NADP)
   H2O + NADP+ + Propanal => 2 H+ + NADPH + Propionate (n-C3:0)  (cytosol)
   Genes: k141_144_54 or k141_154_43 or k141_165_125

5. Acetate-CoA ligase (ADP-forming), EC 6.2.1.13
   ATP + CoA + Propionate (n-C3:0) => ADP + Phosphate + Propanoyl-CoA  (cytosol)
   Genes: k141_128_69 or k141_36_33

6. 2-methylcitrate synthase, EC 2.3.3.5
   H2O + Oxaloacetate + Propanoyl-CoA => 2-Methylcitrate + CoA + H+  (cytosol)
   Genes: k141_36_35

7. 2-methylcitrate dehydratase, EC 4.2.1.79
   2-Methylcitrate => Cis-2-Methylaconitate + H2O  (cytosol)
   Genes: k141_36_34

8. 2-methylisocitrate dehydratase, EC 4.2.1.99
   Cis-2-Methylaconitate + H2O <=> Methylisocitrate  (cytosol)
   Genes: k141_117_66 or k141_48_23 or k141_57_211

9. Methylisocitrate lyase, EC 4.1.3.30
   Methylisocitrate <=> Pyruvate + Succinate  (cytosol)
   Genes: k141_128_131 or k141_36_36

10. 2-dehydro-3-deoxy-6-phosphogalactonate aldolase, EC 4.1.2.21, 4.1.2.55
   2-Dehydro-3-deoxy-D-galactonate 6-phosphate <=> Glyceraldehyde 3-phosphate + Pyruvate  (cytosol)
   Genes: k141_67_36

11. Glyceraldehyde-3-phosphate phosphatase
   Glyceraldehyde 3-phosphate + H2O => D-Glyceraldehyde + Phosphate  (cytosol)
   Genes: k141_167_172

12. Alcohol dehydrogenase (glycerol), EC 1.1.1.21, 1.1.1.72
   D-Glyceraldehyde + H+ + NADH <=> Glycerol + NAD+  (cytosol)
   Genes: k141_130_4 or k141_144_54 or k141_144_55 or k141_154_273 or k141_154_43 or k141_174_60 or k141_23_3 or k141_36_12

13. Glycerol dehydrogenase, EC 1.1.1.6
   Glycerol + NAD+ => Dihydroxyacetone + H+ + NADH  (cytosol)
   Genes: k141_160_44 or k141_25_15

14. Dihydroxyacetone phosphotransferase, EC 2.7.1.121
   Dihydroxyacetone + Phosphoenolpyruvate => Dihydroxyacetone phosphate + Pyruvate  (cytosol)
   Genes: (k141_174_21 and k141_174_22) or (k141_106_143 and k141_174_21 and k141_174_22) or (k141_106_142 and k141_106_143 and k141_174_20 and k141_174_21 and k141_174_22)

15. Alkaline phosphatase, EC 3.1.3.1, 3.1.3.2
   Dihydroxyacetone phosphate + H2O => Dihydroxyacetone + Phosphate  (cytosol)
   Genes: k141_125_10 or k141_47_35

16. L-fuculose 1-phosphate aldolase, EC 4.1.2.17
   L-Fuculose 1-phosphate <=> Dihydroxyacetone phosphate + L-Lactaldehyde  (cytosol)
   Genes: k141_165_62 or k141_47_142

17. Glycerol-3-phosphate dehydrogenase (NADP), EC 1.1.1.94
   Glycerol 3-phosphate + NADP+ <=> Dihydroxyacetone phosphate + H+ + NADPH  (cytosol)
   Genes: k141_58_15

18. Rhamnulose-1-phosphate aldolase, EC 4.1.2.19
   L-Rhamnulose 1-phosphate <=> Dihydroxyacetone phosphate + L-Lactaldehyde  (cytosol)
   Genes: k141_108_54 or k141_108_56

19. Tagatose-bisphosphate aldolase, EC 4.1.2.40
   D-Tagatose 1,6-biphosphate <=> Dihydroxyacetone phosphate + Glyceraldehyde 3-phosphate  (cytosol)
   Genes: k141_154_170 or (k141_154_163 and k141_154_170) or (k141_61_31 and k141_61_32)

20. Lactaldehyde dehydrogenase, EC 1.2.1.22
   H2O + L-Lactaldehyde + NAD+ => 2 H+ + L-Lactate + NADH  (cytosol)
   Genes: k141_106_172 or k141_117_37 or k141_144_54 or k141_153_10 or k141_36_59 or k141_56_18

21. Lacaldehyde reductase (S-propane-1,2-diol forming)
   H+ + L-Lactaldehyde + NADPH => (S)-Propane-1,2-diol + NADP+  (cytosol)
   Genes: k141_36_42

22. Glycerol kinase, EC 2.7.1.30
   ATP + Glycerol => ADP + Glycerol 3-phosphate + H+  (cytosol)
   Genes: k141_108_78 or k141_47_119 or k141_47_145

23. Glycerol-3-phosphatase, EC 3.1.3.2, 3.1.3.21
   Glycerol 3-phosphate + H2O => Glycerol + Phosphate  (cytosol)
   Genes: k141_106_41 or k141_160_98 or k141_57_156

24. 3-oxoacid CoA-transferase (Succinyl-CoA: 3-methylbutanoate)
   3-Methylbutanoic acid + Succinyl-CoA <=> Isovaleryl-CoA + Succinate  (cytosol)
   Genes: k141_73_81

25. 3-Methylbutanoyl-CoA:(acceptor) 2,3-oxidoreductase, EC 1.3.8.4, 1.3.8.7, 1.3.99.10
   FAD + Isovaleryl-CoA <=> 3-Methylbut-2-enoyl-CoA + FADH2  (cytosol)
   Genes: k141_48_97

26. Propanoyl-CoA: succinate CoA-transferase, EC 2.8.3.1
   Propanoyl-CoA + Succinate => Propionate (n-C3:0) + Succinyl-CoA  (cytosol)
   Genes: k141_73_81

27. Propionate kinase, EC 2.7.2.15
   ADP + Propanoyl phosphate <=> ATP + Propionate (n-C3:0)  (cytosol)
   Genes: k141_106_44 or k141_154_147 or k141_167_3

28. Methylmalonyl-CoA mutase
   Succinyl-CoA => (S)-Methylmalonyl-CoA  (cytosol)
   Genes: k141_73_78

29. Methylmalonyl-CoA decarboxylase, EC 4.1.1.41, 4.1.1.9
   H+ + (S)-Methylmalonyl-CoA => CO2 + Propanoyl-CoA  (cytosol)
   Genes: k141_73_80

30. Propanoyl-CoA:NADP+ 2-oxidoreductase, EC 1.3.1.-, 1.3.1.84
   NADP+ + Propanoyl-CoA <=> H+ + NADPH + Propenoyl-CoA  (cytosol)
   Genes: k141_154_273

31. Phosphate acetyltransferase, EC 2.3.1.222, 2.3.1.8
   Phosphate + Propanoyl-CoA => CoA + Propanoyl phosphate  (cytosol)
   Genes: k141_106_180 or k141_106_45 or k141_35_97

32. Methylmalonyl-CoA epimerase, EC 5.1.99.1
   (R)-Methylmalonyl-CoA <=> (S)-Methylmalonyl-CoA  (cytosol)

33. Methylmalonyl-CoA mutase, EC 5.4.99.2
   Succinyl-CoA => (R)-Methylmalonyl-CoA  (cytosol)
   Genes: k141_73_78

34. 1,3-propanediol dehydrogenase
   3-Hydroxypropanal + H+ + NADPH <=> 1,3-Propanediol + NADP+  (cytosol)
   Genes: k141_154_43

35. 2-dehydro-D-gluconate reductase (NADH)
   2-Dehydro-D-gluconate + H+ + NADH => D-Gluconate + NAD+  (cytosol)
   Genes: k141_144_16

36. 5-keto-D-gluconate 5-reductase
   D-Gluconate + NAD+ <=> 5-Dehydro-D-gluconate + H+ + NADH  (cytosol)
   Genes: k141_47_117 or k141_47_183

37. 5-dehydro-D-gluconate reductase, EC 1.1.1.69
   5-Dehydro-D-gluconate + H+ + NADPH => D-Gluconate + NADP+  (cytosol)
   Genes: k141_47_117

38. Gluconokinase, EC 2.7.1.12
   ATP + D-Gluconate => 6-Phospho-D-gluconate + ADP + H+  (cytosol)
   Genes: k141_47_119 or k141_68_101

39. Phosphogluconate phosphatase
   6-Phospho-D-gluconate + H2O => D-Gluconate + Phosphate  (cytosol)
   Genes: k141_47_35 or k141_67_58

40. L-idonate 5-dehydrogenase, EC 1.1.1.264, 1.1.1.366
   5-Dehydro-D-gluconate + H+ + NADH <=> L-Idonate + NAD+  (cytosol)

41. 2-dehydro-D-gluconate reductase (NADPH), EC 1.1.1.215
   2-Dehydro-D-gluconate + H+ + NADPH => D-Gluconate + NADP+  (cytosol)
   Genes: k141_144_16

42. 2hh24dd hydratase
   2-Hydroxyhepta-2-4-dienedioate + H2O => 2,4-Dihydroxyhept-2-enedioate  (cytosol)
   Genes: k141_165_180

43. 2,4-dihydroxyhept-2-ene-1,7-dioic acid aldolase, EC 4.1.2.52
   2,4-Dihydroxyhept-2-enedioate => Pyruvate + Succinic semialdehyde  (cytosol)
   Genes: k141_165_179 or (k141_165_179 and k141_26_6)

44. 3-hydroxycinnamate hydroxylase, EC 1.14.13.127
   3-hydroxycinnamic acid + H+ + NADH + O2 => 2,3-dihydroxicinnamic acid + H2O + NAD+  (cytosol)
   Genes: k141_36_21

45. 2,3-dihydroxycinnamate 1,2-dioxygenase, EC 1.13.11.16
   2,3-dihydroxicinnamic acid + O2 => H+ + 2-hydroxy-6-ketononatrienedioate  (cytosol)
   Genes: k141_36_20

46. 2-hydroxy-6-ketononotrienedioate hydrolase, EC 3.7.1.14
   H2O + 2-hydroxy-6-ketononatrienedioate => Fumarate + H+ + 2-Oxopent-4-enoate  (cytosol)
   Genes: k141_36_19

47. 2-oxopent-4-enoate hydratase, EC 4.2.1.80
   H2O + 2-Oxopent-4-enoate => 4-Hydroxy-2-oxopentanoate  (cytosol)
   Genes: k141_165_180 or k141_36_18

48. 4-hydroxy-2-oxopentanoate aldolase, EC 4.1.2.n4, 4.1.3.39
   4-Hydroxy-2-oxopentanoate => Acetaldehyde + Pyruvate  (cytosol)
   Genes: k141_36_16

49. Aldehyde dehydrogenase (acetaldehyde, NAD), EC 1.2.1.3, 1.2.1.5
   Acetaldehyde + H2O + NAD+ => Acetate + 2 H+ + NADH  (cytosol)
   Genes: k141_106_172 or k141_117_37 or k141_144_54 or k141_167_153 or k141_36_59 or k141_47_7 or k141_56_18

50. Aldehyde dehydrogenase (acetaldehyde, NADP), EC 1.2.1.-, 1.2.1.4, 1.2.1.5
   Acetaldehyde + H2O + NADP+ => Acetate + 2 H+ + NADPH  (cytosol)
   Genes: k141_106_172 or k141_144_54 or k141_146_3 or k141_154_37 or k141_154_43 or k141_165_125 or k141_36_59

51. 3-(3-hydroxy-phenyl)propionate hydroxylase, EC 1.14.13.127
   3-(3-hydroxy-phenyl)propionate + H+ + NADH + O2 => 3-(2,3-Dihydroxyphenyl)propanoate + H2O + NAD+  (cytosol)
   Genes: k141_36_21

52. 2,3-dihydroxypheylpropionate 1,2-dioxygenase, EC 1.13.11.16
   3-(2,3-Dihydroxyphenyl)propanoate + O2 => H+ + 2-Hydroxy-6-oxonona-2,4-diene-1,9-dioate  (cytosol)
   Genes: k141_36_20

53. 2-hydroxy-6-ketonona-2,4-dienedioic acid hydrolase, EC 3.7.1.14
   H2O + 2-Hydroxy-6-oxonona-2,4-diene-1,9-dioate => H+ + 2-Oxopent-4-enoate + Succinate  (cytosol)
   Genes: k141_36_19

54. Alpha-amylase
   1,4-alpha-D-glucan => Maltohexaose  (cytosol)
   Genes: k141_35_24

55. Amylomaltase (maltohexaose), EC 2.4.1.25
   Maltose + Maltohexaose => D-Glucose + Maltoheptaose  (cytosol)
   Genes: k141_68_74

56. Xylose isomerase, EC 5.3.1.5
   D-Glucose <=> D-Fructose  (cytosol)
   Genes: k141_144_28

57. Hexokinase (D-fructose:ATP), EC 2.7.1.1, 2.7.1.4
   ATP + D-Fructose => ADP + D-Fructose 6-phosphate + H+  (cytosol)
   Genes: k141_106_96 or k141_135_3 or k141_159_14 or k141_61_119

58. D-fructose 6-phosphate phosphatase
   D-Fructose 6-phosphate + H2O => D-Fructose + Phosphate  (cytosol)
   Genes: k141_101_59 or k141_106_41 or k141_47_35 or k141_57_156 or k141_67_40

59. Mannitol-1-phosphate 5-dehydrogenase, EC 1.1.1.17
   D-Mannitol 1-phosphate + NAD+ <=> D-Fructose 6-phosphate + H+ + NADH  (cytosol)
   Genes: k141_58_4

60. Mannose-6-phosphate isomerase, EC 5.3.1.8
   D-Mannose 6-phosphate <=> D-Fructose 6-phosphate  (cytosol)
   Genes: k141_134_100 or k141_35_131

61. Sorbitol-6-phosphate dehydrogenase, EC 1.1.1.140
   NAD+ + D-Sorbitol 6-phosphate <=> D-Fructose 6-phosphate + H+ + NADH  (cytosol)
   Genes: k141_47_46

62. Maltodextrin glucosidase (maltoheptaose), EC 3.2.1.20
   H2O + Maltoheptaose => D-Glucose + Maltohexaose  (cytosol)
   Genes: k141_135_11 or k141_165_103 or k141_57_160

63. Maltodextrin glucosidase (maltohexaose), EC 3.2.1.20
   H2O + Maltohexaose => D-Glucose + Maltopentaose  (cytosol)
   Genes: k141_135_11 or k141_165_103 or k141_57_160

64. Amylomaltase (maltopentaose), EC 2.4.1.25
   Maltose + Maltopentaose => D-Glucose + Maltohexaose  (cytosol)
   Genes: k141_68_74

65. Maltodextrin phosphorylase (maltohexaose), EC 2.4.1.1
   Maltohexaose + Phosphate <=> D-Glucose 1-phosphate + Maltopentaose  (cytosol)
   Genes: k141_68_75

66. Maltodextrin phosphorylase (maltopentaose), EC 2.4.1.1
   Maltopentaose + Phosphate <=> D-Glucose 1-phosphate + Maltotetraose  (cytosol)
   Genes: k141_68_75

67. Maltodextrin phosphorylase (maltoheptaose), EC 2.4.1.1
   Maltoheptaose + Phosphate <=> D-Glucose 1-phosphate + Maltohexaose  (cytosol)
   Genes: k141_68_75

68. Phosphoglucomutase, EC 5.4.2.2, 5.4.2.5, 5.4.2.8
   D-Glucose 1-phosphate <=> D-Glucose 6-phosphate  (cytosol)
   Genes: k141_154_203 or k141_160_111 or k141_35_130 or k141_47_35 or k141_58_19 or k141_67_58

69. Alpha,alpha-trehalose-phosphate synthase (UDP-forming), EC 2.4.1.15
   D-Glucose 6-phosphate + UDPglucose => H+ + Alpha,alpha'-Trehalose 6-phosphate + UDP  (cytosol)
   Genes: k141_167_4

70. Trehalose-6-phosphate hydrolase, EC 3.2.1.122, 3.2.1.93
   H2O + Alpha,alpha'-Trehalose 6-phosphate => D-Glucose 6-phosphate + D-Glucose  (cytosol)
   Genes: k141_165_103

71. Trehalose-phosphatase, EC 3.1.3.12
   H2O + Alpha,alpha'-Trehalose 6-phosphate => Phosphate + Trehalose  (cytosol)
   Genes: k141_154_147 or k141_167_3 or k141_167_4

72. Maltose trehalose isomerase, EC 5.4.99.16
   Trehalose <=> Maltose  (cytosol)
   Genes: k141_144_35 or k141_165_103

73. Amylomaltase (maltotriose), EC 2.4.1.25
   Maltose + Maltotriose => D-Glucose + Maltotetraose  (cytosol)
   Genes: k141_68_74

74. Amylomaltase (maltotetraose), EC 2.4.1.25
   Maltose + Maltotetraose => D-Glucose + Maltopentaose  (cytosol)
   Genes: k141_68_74

75. Maltodextrin glucosidase (maltopentaose), EC 3.2.1.20, 3.2.1.74
   H2O + Maltopentaose => D-Glucose + Maltotetraose  (cytosol)
   Genes: k141_135_11 or k141_165_103 or k141_57_160

76. Maltodextrin glucosidase (maltotetraose)
   H2O + Maltotetraose => D-Glucose + Maltotriose  (cytosol)
   Genes: k141_135_11 or k141_165_103 or k141_57_160

77. Maltodextrin glucosidase (maltotriose), EC 3.2.1.20
   H2O + Maltotriose => D-Glucose + Maltose  (cytosol)
   Genes: k141_135_11 or k141_165_103 or k141_57_160

78. Alpha,alpha-trehalase, EC 3.2.1.28
   H2O + Trehalose => 2 D-Glucose  (cytosol)
   Genes: k141_159_21 or k141_174_19

79. UDPglucose--hexose-1-phosphate uridylyltransferase, EC 2.7.7.12
   Alpha-D-Galactose 1-phosphate + UDPglucose <=> D-Glucose 1-phosphate + UDPgalactose  (cytosol)
   Genes: k141_57_224

80. UDPglucose 4-epimerase, EC 5.1.3.2
   UDPglucose <=> UDPgalactose  (cytosol)
   Genes: k141_171_25 or k141_57_223 or k141_58_25

81. Alpha-amylase (periplasm)
   1,4-alpha-D-glucan => Maltohexaose  (periplasm)
   Genes: k141_144_35

82. Arbutin 6-phosphate glucohydrolase, EC 3.2.1.86
   Arbutin 6-phosphate + H2O => D-Glucose 6-phosphate + Hydroquinone  (cytosol)
   Genes: k141_134_50 or k141_167_165 or k141_47_57 or k141_73_65 or (k141_167_165 and k141_73_65)

83. N-acetylmuramate 6-phosphate hydrolase, EC 4.2.1.126
   N-acetylmuramate 6-phosphate + H2O => N-Acetyl-D-glucosamine 6-phosphate + D-Lactate  (cytosol)
   Genes: k141_106_154

84. N-acetylglucosamine-6-phosphate deacetylase, EC 3.5.1.25
   N-Acetyl-D-glucosamine 6-phosphate + H2O => Acetate + D-Glucosamine 6-phosphate  (cytosol)
   Genes: k141_154_168 or k141_160_100

85. Glucosamine-6-phosphate deaminase, EC 3.5.99.6
   D-Glucosamine 6-phosphate + H2O => D-Fructose 6-phosphate + Ammonium  (cytosol)
   Genes: k141_154_174 or k141_160_101

86. N-acetylmannosamine 6-phosphate epimerase, EC 5.1.3.9
   N-Acetyl-D-mannosamine 6-phosphate <=> N-Acetyl-D-glucosamine 6-phosphate  (cytosol)
   Genes: k141_154_244 or k141_171_14

87. N-Acetylneuraminate lyase, EC 4.1.3.3
   N-Acetylneuraminate => N-Acetyl-D-mannosamine + Pyruvate  (cytosol)
   Genes: k141_154_246

88. N-acetyl-D-mannosamine kinase, EC 2.7.1.60
   N-Acetyl-D-mannosamine + ATP => N-Acetyl-D-mannosamine 6-phosphate + ADP + H+  (cytosol)
   Genes: k141_154_243

89. Adenosine hydrolase, EC 3.2.2.1, 3.2.2.7, 3.2.2.8
   Adenosine + H2O => Adenine + D-Ribose  (cytosol)
   Genes: k141_160_86 or k141_48_107 or k141_61_115

90. Ribokinase, EC 2.7.1.15
   ATP + D-Ribose => ADP + H+ + Alpha-D-Ribose 5-phosphate  (cytosol)
   Genes: k141_106_96 or k141_108_30 or k141_67_91

91. Phosphopentomutase, EC 5.4.2.2, 5.4.2.7
   Alpha-D-Ribose 1-phosphate <=> Alpha-D-Ribose 5-phosphate  (cytosol)
   Genes: k141_154_203 or k141_35_130 or k141_48_159 or k141_68_37

92. Ribose 5-phosphate phosphatase
   H2O + Alpha-D-Ribose 5-phosphate => Phosphate + D-Ribose  (cytosol)
   Genes: k141_106_41 or k141_160_98 or k141_47_35 or k141_57_156 or k141_67_40

93. Alcohol dehydrogenase (butanol), EC 1.1.1.-
   Butanol + NAD+ <=> Butanal + H+ + NADH  (cytosol)
   Genes: k141_144_55 or k141_174_60

94. Aldehyde dehydrogenase (butanal, NAD)
   Butanal + H2O + NAD+ => Butyrate (n-C4:0) + 2 H+ + NADH  (cytosol)
   Genes: k141_56_18

95. Acetyl-CoA:butyrate-CoA transferase, EC 2.8.3.8
   Acetyl-CoA + Butyrate (n-C4:0) => Acetate + Butanoyl-CoA  (cytosol)
   Genes: k141_61_173 and k141_61_174

96. Aldehyde dehydrogenase (phenylacetaldehyde, NAD), EC 1.2.1.39, 1.2.1.5
   H2O + NAD+ + Phenylacetaldehyde <=> 2 H+ + NADH + Phenylacetic acid  (cytosol)
   Genes: k141_106_172 or k141_117_37 or k141_144_54 or k141_165_183 or k141_36_59 or k141_56_18

97. Phenylacetate-CoA ligase, EC 6.2.1.30
   ATP + CoA + Phenylacetic acid => AMP + Phenylacetyl-CoA + Diphosphate  (cytosol)
   Genes: k141_9_12

98. Ring 1,2-phenylacetyl-CoA epoxidase (NADPH)
   H+ + NADPH + O2 + Phenylacetyl-CoA => H2O + NADP+ + Ring 1,2-epoxyphenylacetyl-CoA  (cytosol)
   Genes: k141_9_2 and k141_9_3 and k141_9_4 and k141_9_5 and k141_9_6

99. Ring 1,2-epoxyphenylacetyl-CoA isomerase (oxepin-CoA forming)
   Ring 1,2-epoxyphenylacetyl-CoA <=> 2-oxepin-2(3H)-ylideneacetyl-CoA  (cytosol)
   Genes: k141_9_8

100. Oxepin-CoA hydrolase/ 3-oxo-5,6-dehydrosuberyl-CoA semialdehyde dehydrogenase (NADP+)
   2-oxepin-2(3H)-ylideneacetyl-CoA + 2 H2O + NADP+ => 3-oxo-5,6-dehydrosuberyl-CoA + 2 H+ + NADPH  (cytosol)
   Genes: k141_9_1

101. 3-oxo-5,6-dehydrosuberyl-CoA thiolase, EC 2.3.1.223
   3-oxo-5,6-dehydrosuberyl-CoA + CoA => 2,3-dehydroadipyl-CoA + Acetyl-CoA  (cytosol)
   Genes: k141_9_11 and k141_9_8

102. 2,3-dehydroadipyl-CoA hydratase, EC 4.2.1.17
   2,3-dehydroadipyl-CoA + H2O <=> (3S)-3-Hydroxyadipyl-CoA  (cytosol)
   Genes: k141_101_80 or k141_106_88 or k141_9_7

103. 3-hydroxyadipyl-CoA dehydrogenase (NAD+), EC 1.1.1.157, 1.1.1.35
   (3S)-3-Hydroxyadipyl-CoA + NAD+ <=> H+ + NADH + 3-Oxoadipyl-CoA  (cytosol)
   Genes: k141_9_9

104. Acetyl-CoA:acetoacetyl-CoA transferase, EC 2.8.3.8, 2.8.3.9
   Acetoacetate + Acetyl-CoA => Acetoacetyl-CoA + Acetate  (cytosol)
   Genes: k141_95_22 or (k141_61_173 and k141_61_174)

105. Acetyl-CoA:hexanoate-CoA transferase, EC 2.8.3.8
   Acetyl-CoA + Hexanoate (n-C6:0) => Acetate + Hexanoyl-CoA (n-C6:0CoA)  (cytosol)
   Genes: k141_61_173 and k141_61_174

106. Phenylacetyl-CoA thioesterase
   H2O + Phenylacetyl-CoA => CoA + H+ + Phenylacetic acid  (cytosol)
   Genes: k141_9_10

107. Allantoate amidohydrolase, EC 3.5.3.9
   Allantoate + 2 H2O + 2 H+ => CO2 + 2 Ammonium + (-)-Ureidoglycolate  (cytosol)
   Genes: k141_146_18 or k141_146_19

108. Altronate hydrolase, EC 4.2.1.7
   D-Altronate => 2-Dehydro-3-deoxy-D-gluconate + H2O  (cytosol)
   Genes: k141_154_121

109. 2-dehydro-3-deoxygluconokinase, EC 2.7.1.178, 2.7.1.45
   2-Dehydro-3-deoxy-D-gluconate + ATP => 2-Dehydro-3-deoxy-D-gluconate 6-phosphate + ADP + H+  (cytosol)
   Genes: k141_159_14 or k141_61_36 or k141_67_91

110. L-fucose isomerase, EC 5.3.1.3
   D Arabinose <=> D-Ribulose  (cytosol)
   Genes: k141_47_144

111. L-arabinose isomerase, EC 5.3.1.4, 5.3.1.5
   L-Arabinose <=> L-Ribulose  (cytosol)
   Genes: k141_48_76

112. L-ribulokinase (L-ribulose), EC 2.7.1.16
   ATP + L-Ribulose => ADP + H+ + L-Ribulose 5-phosphate  (cytosol)
   Genes: k141_134_28 or k141_48_75

113. L-ribulose-phosphate 4-epimerase, EC 5.1.3.4
   L-Ribulose 5-phosphate <=> D-Xylulose 5-phosphate  (cytosol)
   Genes: k141_144_47 or k141_165_62 or k141_48_77 or k141_68_43

114. L-ascorbate 6-phosphate lactonase, EC 3.1.1.-
   L-ascorbate-6-phosphate + H2O => 3-keto-L-gulonate-6-phosphate + H+  (cytosol)
   Genes: k141_165_56

115. 3-keto-L-gulonate 6-phosphate decarboxylase, EC 4.1.1.85
   3-keto-L-gulonate-6-phosphate + H+ => CO2 + L-Xylulose 5-phosphate  (cytosol)
   Genes: k141_144_45 or k141_165_60

116. L-xylulose 5-phosphate 3-epimerase, EC 5.-.-.-, 5.1.3.22
   L-Xylulose 5-phosphate => L-Ribulose 5-phosphate  (cytosol)
   Genes: k141_144_46 or k141_165_61

117. 6-phospho-beta-glucosidase
   6-Phospho-beta-D-glucosyl-(1,4)-D-glucose + H2O => D-Glucose 6-phosphate + D-Glucose  (cytosol)
   Genes: k141_134_50 or k141_167_165 or k141_47_57 or k141_73_65

118. 3,5-cyclic-nucleotide phosphodiesterase
   Cyclic diguanosine monophosphate + H2O => 5-Phosphoguanylyl(3->5)guanosine + H+  (cytosol)
   Genes: k141_106_222 or k141_117_56 or k141_159_11 or k141_159_15 or k141_167_69 or k141_23_14 or k141_36_56 or k141_61_172 or k141_61_21

119. Cinnamate dioxygenase, EC 1.14.12.19
   Trans-Cinnamate + H+ + NADH + O2 => Cis-3-(3-carboxyethenyl)-3,5-cyclohexadiene-1,2-diol + NAD+  (cytosol)
   Genes: k141_106_262 and k141_106_263 and k141_106_264 and k141_106_266

120. 2,3-dihydroxycinnamate dehydrogenase, EC 1.3.1.87
   Cis-3-(3-carboxyethenyl)-3,5-cyclohexadiene-1,2-diol + NAD+ => 2,3-dihydroxicinnamic acid + H+ + NADH  (cytosol)
   Genes: k141_106_265

121. Cytidine hydrolase, EC 3.2.2.3, 3.2.2.8
   Cytidine + H2O => Cytosine + D-Ribose  (cytosol)
   Genes: k141_160_86 or k141_48_107 or k141_61_115

122. 2,3-diaminopropionate amonnia lyase, EC 4.3.1.15
   2,3-diaminopropionate + H2O + H+ => 2 Ammonium + Pyruvate  (cytosol)
   Genes: k141_73_35

123. Diacetylchitobiose-6-phosphate hydrolase
   Diacetylchitobiose-6-phosphate + H2O => N-Acetyl-D-glucosamine 6-phosphate + N-Acetyl-D-glucosamine  (cytosol)
   Genes: k141_167_165

124. 2,5-diketo-D-gluconate reductase
   2,5-diketo-D-gluconate + H+ + NADPH => 2-Dehydro-L-gulonate + NADP+  (cytosol)
   Genes: k141_154_44 or k141_71_2

125. 2-Dehydro-L-gulonate reductase to gluconate (NADH)
   2-Dehydro-L-gulonate + H+ + NADH => D-Gluconate + NAD+  (cytosol)
   Genes: k141_144_16

126. 2-Dehydro-L-gulonate reductase to gluconate (NADPH)
   2-Dehydro-L-gulonate + H+ + NADPH => D-Gluconate + NADP+  (cytosol)
   Genes: k141_144_16

127. 2-dehydro-L-gulonate reductase (NADH)
   2-Dehydro-L-gulonate + H+ + NADH => L-Idonate + NAD+  (cytosol)
   Genes: k141_144_16

128. 2-dehydro-L-gulonate reductase (NADPH)
   2-Dehydro-L-gulonate + H+ + NADPH => L-Idonate + NADP+  (cytosol)
   Genes: k141_144_16

129. 2,5-diketo-D-gluconate reductase (NADH)
   2,5-diketo-D-gluconate + H+ + NADH => 5-Dehydro-D-gluconate + NAD+  (cytosol)
   Genes: k141_144_16

130. 2,5-diketo-D-gluconate reductase (NADPH), EC 1.1.1.215
   2,5-diketo-D-gluconate + H+ + NADPH => 5-Dehydro-D-gluconate + NADP+  (cytosol)
   Genes: k141_144_16

131. Deoxyribokinase, EC 2.7.1.15
   ATP + Deoxyribose => 2-Deoxy-D-ribose 5-phosphate + ADP + H+  (cytosol)
   Genes: k141_106_96 or k141_108_30 or k141_67_91

132. Deoxyribose-phosphate aldolase, EC 4.1.2.4
   2-Deoxy-D-ribose 5-phosphate => Acetaldehyde + Glyceraldehyde 3-phosphate  (cytosol)
   Genes: k141_48_161

133. Phosphopentomutase 2 (deoxyribose), EC 5.4.2.7
   2-Deoxy-D-ribose 1-phosphate <=> 2-Deoxy-D-ribose 5-phosphate  (cytosol)
   Genes: k141_48_159

134. D(-)-tartrate dehydratase, EC 4.2.1.81
   D-tartrate => H2O + Oxaloacetate  (cytosol)
   Genes: k141_128_19 or k141_134_99 or k141_47_109

135. D-fructose 1-phosphate phosphatase
   D-Fructose 1-phosphate + H2O => D-Fructose + Phosphate  (cytosol)
   Genes: k141_106_41 or k141_47_35 or k141_57_156 or k141_67_40

136. L-fucose isomerase, EC 5.3.1.3
   L-Fucose <=> L-fuculose  (cytosol)
   Genes: k141_47_144

137. L-fuculokinase, EC 2.7.1.51
   ATP + L-fuculose => ADP + L-Fuculose 1-phosphate + H+  (cytosol)
   Genes: k141_47_145

138. Beta-fructofuranosidase, EC 3.2.1.26
   H2O + Sucrose 6-phosphate => D-Fructose + D-Glucose 6-phosphate  (cytosol)
   Genes: k141_106_97

139. Fructose-1-phosphate kinase, EC 2.7.1.56
   ATP + D-Fructose 1-phosphate => ADP + D-Fructose 1,6-bisphosphate + H+  (cytosol)
   Genes: k141_61_121

140. Glycerol-2-phosphate phosphatase, EC 3.1.3.19
   Glycerol 2-phosphate + H2O => Glycerol + Phosphate  (cytosol)
   Genes: k141_106_257

141. Glycerol 2-phosphate phosphatase (periplasmic), EC 3.1.3.19
   Glycerol 2-phosphate + H2O => Glycerol + Phosphate  (periplasm)
   Genes: k141_125_10 or k141_128_83

142. Galactarate dehydratase, EC 4.2.1.42
   D-Galactarate => 5-Dehydro-4-deoxy-D-glucarate + H2O  (cytosol)
   Genes: k141_134_68 or k141_154_159

143. 5-dehydro-4-deoxyglucarate aldolase, EC 4.1.2.20
   5-Dehydro-4-deoxy-D-glucarate => 2-Hydroxy-3-oxopropanoate + Pyruvate  (cytosol)
   Genes: k141_154_157

144. Hydroxypyruvate isomerase, EC 5.3.1.22
   Hydroxypyruvate <=> 2-Hydroxy-3-oxopropanoate  (cytosol)
   Genes: k141_146_12

145. Tartronate semialdehyde reductase, EC 1.1.1.60
   2-Hydroxy-3-oxopropanoate + H+ + NADH <=> (R)-Glycerate + NAD+  (cytosol)
   Genes: k141_146_13 or k141_154_156

146. L-galactonate oxidoreductase, EC 1.1.1.
   L-Galactonate + NAD+ => H+ + NADH + D-Tagaturonate  (cytosol)
   Genes: k141_165_189

147. Glucuronate isomerase (D-galacturonate), EC 5.3.1.12
   D-Galacturonate <=> D-Tagaturonate  (cytosol)
   Genes: k141_154_122

148. Tagaturonate reductase, EC 1.1.1.58
   D-Altronate + NAD+ <=> H+ + NADH + D-Tagaturonate  (cytosol)
   Genes: k141_134_38

149. Galactonate dehydratase, EC 4.2.1.140, 4.2.1.6
   D-Galactonate => 2-Dehydro-3-deoxy-D-galactonate + H2O  (cytosol)
   Genes: k141_67_35

150. 2-dehydro-3-deoxygalactonokinase, EC 2.7.1.178, 2.7.1.58
   2-Dehydro-3-deoxy-D-galactonate + ATP => 2-Dehydro-3-deoxy-D-galactonate 6-phosphate + ADP + H+  (cytosol)
   Genes: k141_67_37

151. Aldose-1-epimerase, EC 5.1.3.3
   Beta D-Galactose => D-Galactose  (periplasm)
   Genes: k141_57_226

152. A-galactosidase (melibiose), EC 3.2.1.22
   H2O + Melibiose => D-Galactose + D-Glucose  (cytosol)
   Genes: k141_128_23 or k141_135_11 or k141_57_160

153. Galactokinase, EC 2.7.1.6
   ATP + D-Galactose <=> ADP + Alpha-D-Galactose 1-phosphate + H+  (cytosol)
   Genes: k141_57_225

154. Glucarate dehydratase, EC 4.2.1.40
   D-Glucarate => 5-Dehydro-4-deoxy-D-glucarate + H2O  (cytosol)
   Genes: k141_47_129 or k141_47_130

155. Galactitol-1-phosphate dehydrogenase, EC 1.1.1.251
   Galactitol 1-phosphate + NAD+ <=> H+ + NADH + D-Tagatose 6-phosphate  (cytosol)
   Genes: k141_128_88 or k141_134_67 or k141_58_23 or k141_61_27

156. Phosphofructokinase, EC 2.7.1.11, 2.7.1.144, 2.7.1.56
   ATP + D-Tagatose 6-phosphate => ADP + H+ + D-Tagatose 1,6-biphosphate  (cytosol)
   Genes: k141_108_68 or k141_167_176 or k141_61_31

157. Glycolate oxidase
   Glycolate + Ubiquinone-8 => Glyoxylate + Ubiquinol-8  (cytosol)
   Genes: k141_154_7 or (k141_154_5 and k141_154_6 and k141_154_7)

158. Glycolate oxidase
   Glycolate + Menaquinone 8 => Glyoxylate + Menaquinol 8  (cytosol)
   Genes: k141_154_7 or (k141_154_5 and k141_154_6 and k141_154_7)

159. Glycolate oxidase
   2-Demethylmenaquinone 8 + Glycolate => 2-Demethylmenaquinol 8 + Glyoxylate  (cytosol)
   Genes: k141_154_7 or (k141_154_5 and k141_154_6 and k141_154_7)

160. 3-phosphohydroxypyruvate phosphatase
   3-Phosphohydroxypyruvate + H2O => Hydroxypyruvate + Phosphate  (cytosol)
   Genes: k141_167_88

161. Hydroxypyruvate reductase (NADH), EC 1.1.1.26, 1.1.1.29, 1.1.1.81
   H+ + Hydroxypyruvate + NADH => (R)-Glycerate + NAD+  (cytosol)
   Genes: k141_144_16 or k141_27_17 or k141_56_13 or k141_73_75

162. Hydroxypyruvate reductase (NADPH), EC 1.1.1.79, 1.1.1.81
   H+ + Hydroxypyruvate + NADPH => (R)-Glycerate + NADP+  (cytosol)
   Genes: k141_144_16 or k141_27_17 or k141_73_75

163. Myo-Inositol:oxygen oxidoreductase, EC 1.13.99.1
   Myo-Inositol + O2 <=> D-Glucuronate + H2O + H+  (cytosol)
   Genes: k141_86_41

164. Glucuronate isomerase (D-glucuronate), EC 5.3.1.12
   D-Glucuronate <=> D-Fructuronate  (cytosol)
   Genes: k141_154_122

165. Mannonate oxidoreductase, EC 1.1.1.57
   D-Mannonate + NAD+ <=> D-Fructuronate + H+ + NADH  (cytosol)
   Genes: k141_134_65 or k141_165_144

166. B-galactosidase, EC 3.2.1.108, 3.2.1.23
   H2O + Lactose => D-Galactose + D-Glucose  (cytosol)
   Genes: k141_154_108 or k141_36_24 or k141_61_80

167. B-galactosidase, EC 3.2.1.108, 3.2.1.23
   H2O + Lactose => D-Galactose + D-Glucose  (periplasm)
   Genes: k141_61_80

168. Lyxose isomerase, EC 5.3.1.-
   L-Lyxose => L-Xylulose  (cytosol)
   Genes: k141_108_55

169. L-xylulokinase, EC 2.7.1.53
   ATP + L-Xylulose => ADP + H+ + L-Xylulose 5-phosphate  (cytosol)
   Genes: k141_144_44 or k141_48_75

170. Malate decarboxylating oxidoreductase (decarboxylating), EC 1.1.1.83
   D-Malate + NAD+ => CO2 + NADH + Pyruvate  (cytosol)
   Genes: k141_167_101

171. 2-O-alpha-mannosyl-6-phosphate-D-glycerate hydrolase, EC 3.2.1.170
   H2O + 2(alpha-D-Mannosyl-6-phosphate)-D-glycerate => (R)-Glycerate + D-Mannose 6-phosphate  (cytosol)

172. Mannose 6-phosphate phosphatase
   H2O + D-Mannose 6-phosphate => D-Mannose + Phosphate  (cytosol)
   Genes: k141_101_59 or k141_167_172 or k141_57_156 or k141_67_40

173. Hexokinase (D-mannose:ATP), EC 2.7.1.1, 2.7.1.7
   ATP + D-Mannose => ADP + H+ + D-Mannose 6-phosphate  (cytosol)
   Genes: k141_135_3 or k141_17_34

174. Phosphomannomutase, EC 5.4.2.8
   D-Mannose 1-phosphate <=> D-Mannose 6-phosphate  (cytosol)
   Genes: k141_154_203 or k141_35_130

175. 1-O-Methyl-Beta-D-glucuronidase
   H2O + 1-O-methyl-Beta-D-glucuronate => D-Glucuronate + Methanol  (cytosol)
   Genes: k141_134_104

176. Alcohol dehydrogenase (methanol), EC 1.1.1.244
   Methanol + NAD+ <=> Formaldehyde + H+ + NADH  (cytosol)
   Genes: k141_144_55 or k141_167_167 or k141_36_12

177. D-mannonate hydrolyase, EC 4.2.1.8
   D-Mannonate => 2-Dehydro-3-deoxy-D-gluconate + H2O  (cytosol)
   Genes: k141_165_143

178. 2-Oxobutanoate formate lyase, EC 2.3.1.54
   2-Oxobutanoate + CoA => Formate + Propanoyl-CoA  (cytosol)
   Genes: k141_130_38 or k141_25_20 or k141_57_31 or (k141_154_146 and k141_57_32) or (k141_25_20 and k141_57_154) or (k141_57_31 and k141_57_32) or (k141_130_38 and k141_57_31 and k141_57_32)

179. Formyl-CoA Transferase, EC 2.8.3.16
   Formyl-CoA(4-) + Oxalate <=> Formate + Oxalyl-CoA  (cytosol)
   Genes: k141_106_108

180. Oxalyl-CoA decarboxylase, EC 4.1.1.8
   H+ + Oxalyl-CoA => CO2 + Formyl-CoA(4-)  (cytosol)
   Genes: k141_106_107

181. Phytase (periplasm)
   6 H2O + Myo-Inositol hexakisphosphate => Myo-Inositol + 6 Phosphate  (periplasm)
   Genes: k141_27_56

182. Propane-1,2-diol:NADP+ 1-oxidoreductase, EC 1.1.1
   H+ + D-Lactaldehyde + NADPH => (R)-Propane-1,2-diol + NADP+  (cytosol)
   Genes: k141_154_44 or k141_36_42

183. Phenylpropanoate Dioxygenase, EC 1.14.12.19
   H+ + NADH + O2 + Phenylpropanoate => Cis-3-(3-carboxyethyl)-3,5-cyclohexadiene-1,2-diol + NAD+  (cytosol)
   Genes: k141_106_262 and k141_106_263 and k141_106_264 and k141_106_266

184. 2,3-dihydroxyphenylpropionate dehydrogenase, EC 1.3.1.87
   Cis-3-(3-carboxyethyl)-3,5-cyclohexadiene-1,2-diol + NAD+ => 3-(2,3-Dihydroxyphenyl)propanoate + H+ + NADH  (cytosol)
   Genes: k141_106_265

185. Ribose 5-phosphate phosphatase
   H2O + Alpha-D-Ribose 5-phosphate => Phosphate + D-Ribose  (periplasm)
   Genes: k141_125_10 or k141_128_83

186. L-rhamnose isomerase, EC 5.3.1.14
   L-Rhamnose <=> L-Rhamnulose  (cytosol)
   Genes: k141_108_55

187. Rhamnulokinase, EC 2.7.1.5
   ATP + L-Rhamnulose => ADP + H+ + L-Rhamnulose 1-phosphate  (cytosol)
   Genes: k141_108_56

188. Ribulose-5-Phosphate Phosphatase
   H2O + D-Ribulose 5-phosphate => Phosphate + D-Ribulose  (cytosol)
   Genes: k141_106_41

189. Sucrose hydrolyzing enzyme, EC 2.4.1.10, 2.4.1.4, 2.4.1.9, 3.2.1.10, 3.2.1.20, 3.2.1.26, 3.2.1.48
   H2O + Sucrose => D-Fructose + D-Glucose  (cytosol)
   Genes: k141_106_97 or k141_165_103

190. D Tagatose 1 phosphate kinase
   ATP + D-Tagatose-1-phosphate => ADP + 3 H+ + D-Tagatose 1,6-biphosphate  (cytosol)
   Genes: k141_167_176

191. L(+)-tartrate dehydratase, EC 4.2.1.32
   L-tartrate => H2O + Oxaloacetate  (cytosol)
   Genes: k141_154_94 and k141_154_95

192. Taurine dioxygenase, EC 1.14.11.17
   2-Oxoglutarate + O2 + Taurine => Aminoacetaldehyde + CO2 + H+ + Sulfite + Succinate  (cytosol)
   Genes: k141_36_4

193. Alpha,alpha-trehalase (periplasm), EC 3.2.1.28
   H2O + Trehalose => 2 D-Glucose  (periplasm)
   Genes: k141_174_19

194. UDP-N-acetyl-D-galactosamine pyrophosphohydrolase (periplasm), EC 3.6.1.45
   H2O + UDP-N-acetyl-D-galactosamine => N-Acetyl-D-galactosamine 1-phosphate + 2 H+ + UMP  (periplasm)
   Genes: k141_135_92

195. N-acetyl-D-galactosamine 1-phosphatase (periplasm), EC 3.1.3.10
   N-Acetyl-D-galactosamine 1-phosphate + H2O => N-Acetyl-D-galactosamine + Phosphate  (periplasm)

196. UDP-N-acetyl-D-glucosamine pyrophosphohydrolase (periplasm), EC 3.6.1.45
   H2O + UDP-N-acetyl-D-glucosamine => N-Acetyl-D-glucosamine 1-phosphate + 2 H+ + UMP  (periplasm)
   Genes: k141_135_92

197. UDPgalactose pyrophosphohydrolase, EC 3.6.1.45
   H2O + UDPgalactose => Alpha-D-Galactose 1-phosphate + 2 H+ + UMP  (periplasm)
   Genes: k141_135_92

198. D-galactose 1-phosphatase, EC 3.1.3.94
   Alpha-D-Galactose 1-phosphate + H2O => D-Galactose + Phosphate  (periplasm)
   Genes: k141_27_43

199. UDPglucose pyrophosphohydrolase, EC 3.6.1.45, 3.6.1.8, 3.6.1.9
   H2O + UDPglucose => D-Glucose 1-phosphate + 2 H+ + UMP  (periplasm)
   Genes: k141_135_92

200. UDP-D-glucuronate pyrophosphohydrolase (periplasm)
   H2O + UDP-D-glucuronate => D-Glucuronate 1-phosphate + 2 H+ + UMP  (periplasm)
   Genes: k141_135_92

201. Uridine hydrolase, EC 3.2.2.3
   H2O + Uridine => D-Ribose + Uracil  (cytosol)
   Genes: k141_160_86 or k141_48_107 or k141_61_115

202. Acyl-CoA dehydrogenase (pentanoyl-CoA)
   FAD + Pentanoyl-CoA <=> FADH2 + Pent-2-enoyl-CoA  (cytosol)
   Genes: k141_36_113 or k141_48_97

203. Xylose isomerase, EC 5.3.1.5
   D-Xylose <=> D-Xylulose  (cytosol)
   Genes: k141_144_28

204. Xylulokinase, EC 2.7.1.17
   ATP + D-Xylulose => ADP + H+ + D-Xylulose 5-phosphate  (cytosol)
   Genes: k141_144_27 or k141_48_75

205. Gamma-glutamyl-gamma aminobutyric acid dehydrogenase, EC 1.2.1.-
   Gamma-glutamyl-gamma-butyraldehyde + H2O + NADP+ <=> Gamma-glutamyl-gamma aminobutyric acid + 2 H+ + NADPH  (cytosol)
   Genes: k141_117_37

206. Gamma-glutamyl-gamma-aminobutyric acid hydrolase, EC 3.5.1.94
   Gamma-glutamyl-gamma aminobutyric acid + H2O => 4-Aminobutanoate + L-Glutamate  (cytosol)
   Genes: k141_117_39

207. Gamma glutamyl putrescine synthase, EC 6.3.1.11
   ATP + L-Glutamate + Putrescine => ADP + Gamma-glutamyl-putrescine + H+ + Phosphate  (cytosol)
   Genes: k141_117_40

208. Gamma glutamyl putrescine oxidase
   Gamma-glutamyl-putrescine + H2O + O2 => Gamma-glutamyl-gamma-butyraldehyde + Hydrogen peroxide + Ammonium  (cytosol)
   Genes: k141_117_36

Genes: k141_35_87, k141_154_43, k141_144_16, k141_165_180, k141_36_21, k141_47_117, k141_47_183, k141_35_24, k141_144_35, k141_134_50, k141_167_165, k141_47_57, k141_73_65, k141_95_22, k141_61_173, k141_61_174, k141_128_69, k141_36_33, k141_106_154, k141_154_246, k141_160_86, k141_48_107, k141_61_115, k141_154_168, k141_160_100, k141_144_55, k141_167_167, k141_36_12, k141_130_4, k141_144_54, k141_154_273, k141_174_60, k141_23_3, k141_106_172, k141_117_37, k141_165_183, k141_36_59, k141_56_18, k141_167_153, k141_47_7, k141_146_3, k141_154_37, k141_165_125, k141_125_10, k141_47_35, k141_146_18, k141_146_19, k141_154_121, k141_68_74, k141_154_244, k141_171_14, k141_154_243, k141_47_144, k141_48_76, k141_165_56, k141_106_222, k141_117_56, k141_159_11, k141_159_15, k141_167_69, k141_23_14, k141_36_56, k141_61_172, k141_61_21, k141_106_262, k141_106_263, k141_106_264, k141_106_266, k141_73_35, k141_67_37, k141_159_14, k141_61_36, k141_67_91, k141_67_36, k141_101_80, k141_106_88, k141_9_7, k141_174_21, k141_174_22, k141_106_143, k141_106_142, k141_174_20, k141_106_265, k141_36_20, k141_165_179, k141_26_6, k141_154_44, k141_71_2, k141_106_96, k141_108_30, k141_48_161, k141_128_19, k141_134_99, k141_47_109, k141_106_41, k141_57_156, k141_67_40, k141_101_59, k141_47_145, k141_165_62, k141_47_142, k141_106_97, k141_106_108, k141_61_121, k141_106_257, k141_128_83, k141_58_15, k141_160_98, k141_154_174, k141_160_101, k141_27_43, k141_134_68, k141_154_159, k141_165_189, k141_67_35, k141_57_225, k141_57_226, k141_128_23, k141_135_11, k141_57_160, k141_167_172, k141_117_39, k141_117_36, k141_117_40, k141_154_157, k141_47_129, k141_47_130, k141_128_88, k141_134_67, k141_58_23, k141_61_27, k141_160_44, k141_25_15, k141_154_7, k141_154_5, k141_154_6, k141_108_78, k141_47_119, k141_68_101, k141_67_58, k141_154_122, k141_9_9, k141_135_3, k141_17_34, k141_61_119, k141_36_19, k141_36_16, k141_146_12, k141_167_88, k141_27_17, k141_56_13, k141_73_75, k141_86_41, k141_144_45, k141_165_60, k141_154_108, k141_36_24, k141_61_80, k141_153_10, k141_47_141, k141_36_42, k141_108_55, k141_58_4, k141_167_101, k141_134_100, k141_35_131, k141_134_65, k141_165_144, k141_48_97, k141_36_34, k141_128_131, k141_36_36, k141_36_35, k141_134_104, k141_117_66, k141_48_23, k141_57_211, k141_165_103, k141_68_75, k141_73_80, k141_73_78, k141_165_143, k141_130_38, k141_25_20, k141_57_31, k141_154_146, k141_57_32, k141_57_154, k141_73_81, k141_36_18, k141_106_107, k141_9_1, k141_9_11, k141_9_8, k141_9_2, k141_9_3, k141_9_4, k141_9_5, k141_9_6, k141_9_12, k141_9_10, k141_108_68, k141_167_176, k141_61_31, k141_154_203, k141_160_111, k141_35_130, k141_58_19, k141_27_56, k141_106_44, k141_154_147, k141_167_3, k141_35_90, k141_35_91, k141_35_92, k141_35_93, k141_35_94, k141_48_159, k141_68_37, k141_106_180, k141_106_45, k141_35_97, k141_134_28, k141_48_75, k141_144_47, k141_48_77, k141_68_43, k141_108_56, k141_108_54, k141_47_46, k141_134_38, k141_154_94, k141_154_95, k141_36_4, k141_154_170, k141_154_163, k141_61_32, k141_167_4, k141_159_21, k141_174_19, k141_146_13, k141_154_156, k141_135_92, k141_171_25, k141_57_223, k141_58_25, k141_57_224, k141_36_113, k141_144_46, k141_165_61, k141_144_28, k141_144_27, k141_144_44